One subsystem of iECSE_1348 (pascalaldo/bigg_models_data), a genome-scale metabolic model of an organism or community that the file does not name: 16 reactions and 17 genes.
The model file names no subsystems; reactions are grouped by the subsystem or pathway that their identifiers have in BiGG, VMH, KEGG or MetaCyc, so a group may be only a fragment of its pathway.

reaction | equation | compartment | EC | gene rule | PMID
3 Nitrotyramine oxygen oxidoreductase deaminating flavin containing periplasm | 3 Nitrotyramine + H2O + O2 => 4 Hydroxy 3 Nitro Phenylacetaldehyde + Hydrogen peroxide + Ammonium | periplasm | - | ECSE_1471 | -
OPET decarboxylase | 5-Carboxy-2-oxohept-3-enedioate => 2-Hydroxyhepta-2-4-dienedioate + CO2 | cytosol | - | ECSE_4629 | -
Phenylacetyl CoA thioesterase | 3 4 Dihydroxyphenylacetyl CoA + H2O => 3 4 Dihydroxyphenylacetaldehyde + CoA | cytosol | - | ECSE_1481 | -
aldehyde dehydrogenase 3 4 dihydroxyphenylacetaldehyde NAD | 3 4 Dihydroxyphenylacetaldehyde + H2O + NAD+ => 3-4-Dihydroxyphenylacetate + 2 H+ + NADH | cytosol | 1.2.1.29, 1.2.1.3, 1.2.1.5 | ECSE_1470 | -
aldehyde dehydrogenase 4 hydroxyphenylacetaldehyde NAD | 4 Hydroxyphenylacetaldehyde + H2O + NAD+ => 4-Hydroxyphenylacetate + 2 H+ + NADH | cytosol | 1.2.1.53 | ECSE_1470 | -
HPA permease | 3 Hydroxyphenylacetic acid [periplasm] + H+ [periplasm] => 3 Hydroxyphenylacetic acid [cytosol] + H+ [cytosol] | several | - | ECSE_4623 | -
HPA monooxygenase | 3 Hydroxyphenylacetic acid + H+ + NADH + O2 => 3-4-Dihydroxyphenylacetate + H2O + NAD+ | cytosol | 1.14.13.3, 1.14.14.9 | ECSE_4620 and ECSE_4621 | -
Phenylacetyl CoA thioesterase | 3 5 Dihydroxyphenylacetyl CoA + H2O => 3 5 Dihydroxyphenylacetic acid + CoA | cytosol | - | ECSE_1481 | -
Phenylacetyl CoA thioesterase | H2O + Phenylacetyl-CoA => CoA + Phenylacetic acid | cytosol | 3.1.2, 3.1.2.-, 3.1.2.20 | ECSE_1481 | -
aldehyde dehydrogenase 4 hydroxy 3 nitrophenylacetaldehyde NAD | 4 Hydroxy 3 Nitro Phenylacetaldehyde + H2O + NAD+ => 4 Hydroxy 3 Nitro Phenylacetic acid + 2 H+ + NADH | cytosol | - | ECSE_1470 | -
4 hydroxy 3 nitrophenylacetate amidase | 4 Hydroxy 3 Nitro Phenylacetic acid + H2O => 4-Hydroxyphenylacetate + Ammonium | cytosol | - | ECSE_4616 | -
Phenylacetyl CoA thioesterase | H2O + 4 Hydroxyphenylacetyl CoA => 4-Hydroxyphenylacetate + CoA | cytosol | 3.1.2, 3.1.2.20 | ECSE_1481 | -
Phenylacetyl CoA thioesterase | 2 Hydroxyphenylacetyl CoA + H2O => 2 hydroxyphenylacetate + CoA | cytosol | - | ECSE_1481 | -
Phenylacetyl CoA thioesterase | 3 Hydroxyphenylacetyl CoA + H2O => 3 Hydroxyphenylacetic acid + CoA | cytosol | 3.1.2, 3.1.2.20, 3.1.2.23 | ECSE_1481 | -
Phenylacetyl CoA oxygenase/reductase | H2 + O2 + Phenylacetyl-CoA => 2 3 Dihydroxy 2 3 dihydrophenylacetyl CoA | cytosol | - | (ECSE_1473 and ECSE_1474 and ECSE_1475 and ECSE_1476 and ECSE_1477) or (ECSE_1473 and ECSE_1474 and ECSE_1475 and ECSE_1476) | -
Phenylacetic acid transport via outer membrane porin | Phenylacetic acid [extracellular space] <=> Phenylacetic acid [periplasm] | several | - | ECSE_0261 or ECSE_0988 or ECSE_1460 or ECSE_2483 | -

Subsystem: Aromatic Acid Breakdown